KBase model GCF_000250635.1: Vitamin B6 metabolism
Organism: Saprospira grandis str. Lewin
7 reactions and 6 genes.
The model file names no subsystems; reactions are grouped by the subsystem or pathway that their identifiers have in BiGG, VMH, KEGG or MetaCyc, so a group may be only a fragment of its pathway.

1. pyridoxine 5'-phosphate synthase, EC 2.6.99.2
   1-deoxy-D-xylulose5-phosphate + 3-Amino-2-oxopropyl phosphate => 2 H2O + Phosphate + H+ + Pyridoxine phosphate  (cytosol)
   Genes: SGRA_RS12915
   KEGG R05838

2. Pyridoxine 5-phosphate:oxygen oxidoreductase (deaminating), EC 1.4.3.5
   O2 + Pyridoxine phosphate => Pyridoxal phosphate + H2O2  (cytosol)
   Genes: SGRA_RS10290
   KEGG R00278

3. D-erythrose 4-phosphate:NAD+ oxidoreductase, EC 1.2.1.72
   H2O + NAD + D-Erythrose4-phosphate => NADH + 2 H+ + 4-Phosphoerythronate  (cytosol)
   Genes: SGRA_RS05055 and SGRA_RS18170
   KEGG R01825

4. Pyridoxamine-5'-phosphate:oxygen oxidoreductase (deaminating), EC 1.4.3.5
   H2O + O2 + Pyridoxamine phosphate => NH3 + Pyridoxal phosphate + H2O2  (cytosol)
   Genes: SGRA_RS10290
   KEGG R00277

5. NAD-dependent threonine 4-phosphate dehydrogenase, EC 1.1.1.262
   NAD + 4-(Phosphonooxy)-threonine <=> NADH + H+ + 2-Amino-3-oxo-4-phosphonooxybutyrate  (cytosol)
   Genes: SGRA_RS10305
   KEGG R05681

6. O-Phospho-4-hydroxy-L-threonine:2-oxoglutarate aminotransferase, EC 2.6.1.52
   2-Oxoglutarate + 4-(Phosphonooxy)-threonine <=> L-Glutamate + 2-Oxo-3-hydroxy-4-phosphobutanoate  (cytosol)
   Genes: SGRA_RS11270
   KEGG R05085

7. Pyridoxal 5-phosphate synthase
   L-Glutamine + Glyceraldehyde3-phosphate + D-Ribulose5-phosphate => 3 H2O + Phosphate + Pyridoxal phosphate + L-Glutamate + H+  (cytosol)